KBase model GCF_000444875.1: Propanoate metabolism
Organism: Streptomyces collinus Tu 365
7 reactions and 6 genes.
The model file names no subsystems; reactions are grouped by the subsystem or pathway that their identifiers have in BiGG, VMH, KEGG or MetaCyc, so a group may be only a fragment of its pathway.

1. 2-Methyl-3-oxopropanoate:NAD+ oxidoreductase (CoA-propanoylating), EC 1.2.1.27
   NAD + CoA + 3-Oxo-2-methylpropanoate <-> NADH + CO2 + Propionyl-CoA  (cytosol)
   Genes: B446_RS14400
   KEGG R00922

2. propanoyl-CoA:oxaloacetate C-propanoyltransferase (thioester-hydrolysing, 1-carboxyethyl-forming), EC 2.3.3.5, 4.1.3.31
   H2O + Oxaloacetate + Propionyl-CoA -> CoA + H+ + 2-Methylcitrate  (cytosol)
   Genes: B446_RS27450
   KEGG R00931

3. propanoyl-CoA:phosphate propanoyltransferase, EC 2.3.1.-, 2.3.1.222, 2.3.1.8
   Phosphate + Propionyl-CoA <-> CoA + Propionyl phosphate  (cytosol)
   Genes: B446_RS25525
   KEGG R00921

4. ATP:propanoate phosphotransferase, EC 2.7.2.1, 2.7.2.15
   ATP + Propionate <-> ADP + Propionyl phosphate  (cytosol)
   Genes: B446_RS25520
   KEGG R01353

5. Propanoate:CoA ligase (ADP-forming), EC 6.2.1.13
   ATP + CoA + Propionate <-> ADP + Phosphate + Propionyl-CoA  (cytosol)
   Genes: B446_RS20495 and B446_RS29210
   KEGG R00920

6. ATP:propanoate adenylyltransferase, EC 6.2.1.1, 6.2.1.17
   PPi + Propionyladenylate -> ATP + Propionate  (cytosol)
   Genes: B446_RS20495 and B446_RS29210
   KEGG R01354

7. Propionyladenylate:CoA propionyltransferase, EC 6.2.1.1, 6.2.1.17
   CoA + Propionyladenylate -> AMP + H+ + Propionyl-CoA  (cytosol)
   Genes: B446_RS20495 and B446_RS29210
   KEGG R00926

Genes: B446_RS14400, B446_RS27450, B446_RS25525, B446_RS20495, B446_RS29210, B446_RS25520